bin_10_operams (gzampieri/coco_paper): Vitamins and Cofactor Biosynthesis
Organism: an organism or community that the file does not name
9 reactions and 6 genes.
The model file names no subsystems; reactions are grouped by the subsystem or pathway that their identifiers have in BiGG, VMH, KEGG or MetaCyc, so a group may be only a fragment of its pathway.

reaction | equation | compartment | EC | gene rule | PMID
ACPS: Acyl Carrier Protein Synthase | CoA + H2O -> 2 H+ + Pantetheine 4'-phosphate + Adenosine 3',5'-bisphosphate | cytosol | 3.6.1.- | bin_10_operams__2_138 | -
FUTS: Futalosine synthase | Chorismate + H+ + IMP + Phosphoenolpyruvate -> CO2 + 2 Phosphate + Pyruvate + Futalosine | cytosol | - | bin_10_operams__1_185 | -
FUTH: Futalosine hydrolase | H2O + Futalosine -> Hypoxanthine + De-hypoxanthine futalosine | cytosol | 3.2.2.26 | - | -
DHXFUTC: Dehypoxanthinylfutalosine cyclase | 2 S-Adenosyl-L-methionine + 2 Flavodoxin reduced + De-hypoxanthine futalosine -> 2 5'-Deoxyadenosine + 2 Flavodoxin semi oxidized + 2 L-Methionine + Cyclic de-hypoxanthine futalosine | cytosol | - | bin_10_operams__2_278 or bin_10_operams__5_30 | -
DHNAS: 1,4-dihydroxy-6-naphthoate synthase | Cyclic de-hypoxanthine futalosine -> 1,4-Dihydroxy-2-naphthoate + D-Glyceraldehyde | cytosol | - | - | -
HMPK2: Hydroxymethylpyrimidine kinase (CTP) | 4-Amino-5-hydroxymethyl-2-methylpyrimidine + CTP -> 4-Amino-2-methyl-5-phosphomethylpyrimidine + CDP + H+ | cytosol | - | bin_10_operams__3_181 | -
HMPK3: Hydroxymethylpyrimidine kinase (UTP) | 4-Amino-5-hydroxymethyl-2-methylpyrimidine + UTP -> 4-Amino-2-methyl-5-phosphomethylpyrimidine + H+ + UDP | cytosol | - | bin_10_operams__3_181 | -
HMPK4: Hydroxymethylpyrimidine kinase (GTP) | 4-Amino-5-hydroxymethyl-2-methylpyrimidine + GTP -> 4-Amino-2-methyl-5-phosphomethylpyrimidine + GDP + H+ | cytosol | - | bin_10_operams__3_181 | -
PPNCL: Phosphopantothenate-cysteine ligase | D-4'-Phosphopantothenate + CTP + L-Cysteine -> N-((R)-4-Phosphopantothenoyl)-L-cysteine + CDP + H+ + Phosphate | cytosol | 6.3.2.5 | bin_10_operams__6_41 | -

Genes: bin_10_operams__2_138, bin_10_operams__2_278, bin_10_operams__5_30, bin_10_operams__1_185, bin_10_operams__3_181, bin_10_operams__6_41